AGORA2 Vibrio parahaemolyticus RIMD 2210633: NAD metabolism
Organism: Vibrio parahaemolyticus RIMD 2210633
19 reactions and 24 genes.

- L-aspartate + H2O + O2 => Hydrogen peroxide + Ammonium + Oxaloacetate in the cytosol. L-aspartate oxidase (EC 1.4.3.16), encoded by g.421.peg.1662.
- L-aspartate + O2 => Hydrogen peroxide + H+ + Iminoaspartate in the cytosol. L-aspartate oxidase (EC 1.4.3.16), encoded by 223926.6.2477.peg.
- Dihydroxyacetone phosphate + Iminoaspartate => 2 H2O + phosphate + quinolinate(2-) in the cytosol. quinolinate synthase (EC 4.1.99.-), encoded by 223926.6.1008.peg.
- 2 H+ + 5-Phospho-alpha-D-ribose 1-diphosphate + quinolinate(2-) => CO2 + Nicotinate D-ribonucleotide + Diphosphate in the cytosol. Nicotinate-Nucleotide Diphosphorylase (Carboxylating) (EC 2.4.2.19), encoded by 223926.6.2419.peg.
- ATP + H+ + Nicotinate D-ribonucleotide => Deamino-NAD+ + Diphosphate in the cytosol. Nicotinate-Nucleotide Adenylyltransferase (EC 2.7.7.1, 2.7.7.18), encoded by 223926.6.3354.peg.
- ATP + Deamino-NAD+ + Ammonium => AMP + H+ + NAD+ + Diphosphate in the cytosol. NAD synthase (nh3) (EC 6.3.1.5, 6.3.5.1), encoded by 223926.6.3353.peg.
- 5,6-Dimethylbenzimidazole + Nicotinate D-ribonucleotide => N1-(5-Phospho-alpha-D-ribosyl)-5,6-dimethylbenzimidazole + H+ + Nicotinate in the cytosol. Nicotinate-nucleotide dimethylbenzimidazole phosphoribosyltransferase (EC 2.4.2.21), encoded by g.421.peg.115.
- H+ + Nicotinate + 5-Phospho-alpha-D-ribose 1-diphosphate => Nicotinate D-ribonucleotide + Diphosphate in the cytosol. NAPRTase (EC 2.4.2.11), encoded by g.421.peg.2709.
- H2O + Nicotinate D-ribonucleotide => Nicotinate D-ribonucleoside + phosphate in the cytosol. Nicotinate D-Ribonucleotide Phosphohydrolase (EC 3.1.3.-, 3.1.3.5), encoded by g.421.peg.2735 or g.421.peg.4650 or g.421.peg.3687 or g.421.peg.934.
- H+ + Nicotinate + alpha-D-Ribose 1-phosphate <=> Nicotinate D-ribonucleoside + phosphate in the cytosol. nucleotide phosphatase (EC 2.4.2.1), encoded by g.421.peg.3252 or g.421.peg.1083.
- H2O + NMN <=> Ammonium + Nicotinate D-ribonucleotide in the cytosol. Nicotinamide-D-Ribonucleotide Amidohydrolase (EC 3.5.1.42), encoded by g.421.peg.4563.
- L-aspartate + FMN => Reduced FMN + H+ + Iminoaspartate in the cytosol. L-aspartate oxidase (EC 1.4.3.16), encoded by 223926.1.peg.2580.
- ATP + NAD+ => ADP + H+ + NADP+ in the cytosol. NAD Kinase (EC 2.7.1.23), encoded by g.421.peg.4046.
- dTTP + NAD+ => dTDP + H+ + NADP+ in the cytosol. NAD kinase (dTTP) (EC 2.7.1.23), encoded by g.421.peg.4046.
- ATP + H+ + NMN => NAD+ + Diphosphate in the cytosol. nicotinamide-nucleotide adenylyltransferase (EC 2.7.7.1, 2.7.7.18), encoded by g.421.peg.2239.
- ADP + H+ + NMN => ATP + N-Ribosylnicotinamide in the cytosol. NMN phosphatase (EC 3.1.3.2), encoded by g.421.peg.4647.
- phosphate + N-Ribosylnicotinamide <=> H+ + Nicotinamide + alpha-D-Ribose 1-phosphate in the cytosol. Purine-Nucleoside Phosphorylase (EC 2.4.2.-, 2.4.2.1), encoded by (g.421.peg.3252 or g.421.peg.1083) or g.421.peg.3738.
- H2O + Nicotinamide => Nicotinate + Ammonium in the cytosol. nicotinamidase (EC 3.5.1.19), encoded by g.421.peg.2797.
- NAD+ + NADPH <=> NADH + NADP+ in the cytosol. NAD(P) transhydrogenase (B-specific) (EC 1.6.1.1), encoded by g.421.peg.2647 or g.421.peg.3586 or g.421.peg.3430.

Genes: g.421.peg.1662, 223926.6.2477.peg, 223926.1.peg.2580, g.421.peg.4046, 223926.6.3353.peg, g.421.peg.2709, g.421.peg.2239, g.421.peg.4647, g.421.peg.2797, 223926.6.3354.peg, g.421.peg.115, 223926.6.2419.peg, g.421.peg.3252, g.421.peg.1083, g.421.peg.2735, g.421.peg.4650, g.421.peg.3687, g.421.peg.934, g.421.peg.3738, 223926.6.1008.peg, g.421.peg.2647, g.421.peg.3586, g.421.peg.3430, g.421.peg.4563